A KEGG organism pathway
Organism: Lactococcus lactis subsp. cremoris MG1363 (Prokaryotes > Bacteria > Bacilli > Lactococcus)
Derived from the reference map by orthology, which does not show that the pathway is active here.

## Reaction sequence 1
Step 1: D-Fructose 6-phosphate => D-Glucosamine 6-phosphate. L-Glutamine + D-Fructose 6-phosphate <=> L-Glutamate + D-Glucosamine 6-phosphate (R00768, EC 2.6.1.16). Catalysed by glutamine---fructose-6-phosphate transaminase (isomerizing): glmS (llmg_1516).
Step 2: D-Glucosamine 6-phosphate <=> alpha-D-Glucosamine 1-phosphate. alpha-D-Glucosamine 1-phosphate <=> D-Glucosamine 6-phosphate (R02060, EC 5.4.2.10). Catalysed by phosphoglucosamine mutase: femD (llmg_0451).
Step 3: alpha-D-Glucosamine 1-phosphate => N-Acetyl-alpha-D-glucosamine 1-phosphate. Acetyl-CoA + alpha-D-Glucosamine 1-phosphate <=> CoA + N-Acetyl-alpha-D-glucosamine 1-phosphate (R05332, EC 2.3.1.157). Catalysed by bifunctional UDP-N-acetylglucosamine pyrophosphorylase / glucosamine-1-phosphate N-acetyltransferase: glmU (llmg_2076).
Step 4: N-Acetyl-alpha-D-glucosamine 1-phosphate => UDP-N-acetyl-alpha-D-glucosamine. UTP + N-Acetyl-alpha-D-glucosamine 1-phosphate <=> Diphosphate + UDP-N-acetyl-alpha-D-glucosamine (R00416, EC 2.7.7.23). Catalysed by bifunctional UDP-N-acetylglucosamine pyrophosphorylase / glucosamine-1-phosphate N-acetyltransferase: glmU.
Step 5: UDP-N-acetyl-alpha-D-glucosamine => UDP-N-acetyl-3-(1-carboxyvinyl)-D-glucosamine. Phosphoenolpyruvate + UDP-N-acetyl-alpha-D-glucosamine <=> UDP-N-acetyl-3-(1-carboxyvinyl)-D-glucosamine + Orthophosphate (R00660, EC 2.5.1.7). Catalysed by UDP-N-acetylglucosamine 1-carboxyvinyltransferase: murA1 (llmg_0326), murA2 (llmg_0517).
Step 6: UDP-N-acetyl-3-(1-carboxyvinyl)-D-glucosamine => UDP-N-acetylmuramate. UDP-N-acetylmuramate + NAD+ <=> UDP-N-acetyl-3-(1-carboxyvinyl)-D-glucosamine + NADH + H+ (R03191, EC 1.3.1.98). Catalysed by UDP-N-acetylmuramate dehydrogenase: murB (llmg_1329). Alternatively: UDP-N-acetylmuramate + NADP+ <=> UDP-N-acetyl-3-(1-carboxyvinyl)-D-glucosamine + NADPH + H+ (R03192, EC 1.3.1.98). Catalysed by UDP-N-acetylmuramate dehydrogenase: murB.

## Reaction sequence 2
Step 1: alpha-D-Galactose => alpha-D-Galactose 1-phosphate. ATP + alpha-D-Galactose <=> ADP + alpha-D-Galactose 1-phosphate (R01092, EC 2.7.1.6). Catalysed by galactokinase: galK (llmg_2235).
Step 2: alpha-D-Galactose 1-phosphate <=> UDP-alpha-D-galactose. UDP-glucose + alpha-D-Galactose 1-phosphate <=> D-Glucose 1-phosphate + UDP-alpha-D-galactose (R00955, EC 2.7.7.12). Catalysed by UDPglucose--hexose-1-phosphate uridylyltransferase: galT (llmg_2234).

## Reaction sequence 3
Step 1: UDP-glucose <=> UDP-alpha-D-galactose (R00291, EC 5.1.3.2). Catalysed by UDP-glucose 4-epimerase: llmg_2003, galE (llmg_2233).
Step 2: UDP-alpha-D-galactose <=> UDP-alpha-D-galactofuranose (R00505, EC 5.4.99.9). Catalysed by UDP-galactopyranose mutase: glf1 (llmg_0224).

## Reaction sequence 4 (genes listed for only part of it)
Step 1: alpha-D-Glucose => alpha-D-Glucose 6-phosphate. ATP + alpha-D-Glucose <=> ADP + alpha-D-Glucose 6-phosphate (R01786, EC 2.7.1.2). Catalysed by glucokinase: glk (llmg_2299).
Step 2: alpha-D-Glucose 6-phosphate <=> D-Glucose 1-phosphate. Reaction R00959. No gene is listed for this step.
Step 3: D-Glucose 1-phosphate <=> UDP-glucose. UTP + D-Glucose 1-phosphate <=> Diphosphate + UDP-glucose (R00289, EC 2.7.7.9). Catalysed by UTP--glucose-1-phosphate uridylyltransferase: galU (llmg_1113).

## Further reactions
UDP-glucose => UDP-glucuronate. UDP-glucose + H2O + 2 NAD+ <=> UDP-glucuronate + 2 NADH + 2 H+ (R00286, EC 1.1.1.22). Catalysed by UDPglucose 6-dehydrogenase: ugd (llmg_1616).
D-Fructose 6-phosphate <=> D-Mannose 6-phosphate. D-Mannose 6-phosphate <=> D-Fructose 6-phosphate (R00772, EC 5.3.1.8). Catalysed by mannose-6-phosphate isomerase: pmi (llmg_1789).
D-Glucosamine 6-phosphate => D-Fructose 6-phosphate. D-Glucosamine 6-phosphate + H2O <=> D-Fructose 6-phosphate + Ammonia (R00765, EC 3.5.99.6). Catalysed by glucosamine-6-phosphate deaminase: nagB (llmg_0928).
Chitin => N-Acetyl-D-glucosamine. Chitin + H2O <=> N-Acetyl-D-glucosamine + Chitin (R01206, EC 3.2.1.14). Catalysed by chitinase: chiC (llmg_2199).
N-Acetyl-D-mannosamine 6-phosphate <=> N-Acetyl-D-glucosamine 6-phosphate. N-Acetyl-D-glucosamine 6-phosphate <=> N-Acetyl-D-mannosamine 6-phosphate (R02087, EC 5.1.3.9). Catalysed by N-acylglucosamine-6-phosphate 2-epimerase: llmg_1317.
N-Acetyl-D-glucosamine 6-phosphate => D-Glucosamine 6-phosphate. N-Acetyl-D-glucosamine 6-phosphate + H2O <=> D-Glucosamine 6-phosphate + Acetate (R02059, EC 3.5.1.25). Catalysed by N-acetylglucosamine-6-phosphate deacetylase: nagA (llmg_1117).
N-Acetyl-D-glucosamine => N-Acetyl-D-glucosamine 6-phosphate. Protein N(pi)-phospho-L-histidine + N-Acetyl-D-glucosamine <=> Protein histidine + N-Acetyl-D-glucosamine 6-phosphate (R05199, EC 2.7.1.193). Catalysed by sugar PTS system EIIA component: llmg_0453.
Chitin => Chitobiose. Chitin + H2O <=> Chitobiose + Chitin (R02334, EC 3.2.1.14). Catalysed by chitinase: chiC.
Chitobiose => N-Acetyl-D-glucosamine. Chitobiose + H2O <=> 2 N-Acetyl-D-glucosamine (R00022, EC 3.2.1.52). Catalysed by beta-N-acetylhexosaminidase: nagZ (llmg_0494).
N-Acetylmuramic acid 6-phosphate <=> N-Acetyl-D-glucosamine 6-phosphate. (R)-Lactate + N-Acetyl-D-glucosamine 6-phosphate <=> N-Acetylmuramic acid 6-phosphate + H2O (R08555, EC 4.2.1.126). Catalysed by N-acetylmuramic acid 6-phosphate etherase: llmg_1427.
N-Acetylmuramate => N-Acetylmuramic acid 6-phosphate. N-Acetylmuramate + Protein N(pi)-phospho-L-histidine <=> N-Acetylmuramic acid 6-phosphate + Protein histidine (R08559, EC 2.7.1.192). Catalysed by sugar PTS system EIIA component: llmg_0453.
alpha-D-Glucose 6-phosphate <=> beta-D-Fructose 6-phosphate (R02740, EC 5.3.1.9). Catalysed by glucose-6-phosphate isomerase: pgiA (llmg_2448).
alpha-D-Glucose 6-phosphate <=> D-Fructose 6-phosphate (R13199, EC 5.3.1.9). Catalysed by glucose-6-phosphate isomerase: pgiA.
D-Glucose 1-phosphate <=> ADP-glucose. ATP + D-Glucose 1-phosphate <=> Diphosphate + ADP-glucose (R00948, EC 2.7.7.27). Catalysed by glucose-1-phosphate adenylyltransferase: glgD (llmg_1873), glgC (llmg_1874).
D-Glucose 1-phosphate => dTDP-glucose. dTTP + D-Glucose 1-phosphate <=> Diphosphate + dTDP-glucose (R02328, EC 2.7.7.24). Catalysed by glucose-1-phosphate thymidylyltransferase: rmlA (llmg_0206).
1,4-beta-D-Xylan => D-Xylose. D-Xylose + 1,4-beta-D-Xylan <=> 1,4-beta-D-Xylan + H2O (R01433, EC 3.2.1.37). Catalysed by xylan 1,4-beta-xylosidase: llmg_1320.
UDP-L-arabinose <=> UDP-L-arabinofuranose (R09009, EC 5.4.99.9). Catalysed by UDP-galactopyranose mutase: glf1.
Arabinan => L-Arabinose. Arabinan + H2O <=> Arabinan + L-Arabinose (R01762, EC 3.2.1.55). Catalysed by alpha-L-arabinofuranosidase: llmg_1608.
D-Mannose => D-Mannose 6-phosphate. Protein N(pi)-phospho-L-histidine + D-Mannose <=> Protein histidine + D-Mannose 6-phosphate (R02630, EC 2.7.1.191). Catalysed by mannose PTS system EIIAB component: ptnAB (llmg_0729); mannose PTS system EIIC component: ptnC (llmg_0728); mannose PTS system EIID component: ptnD (llmg_0727).
D-Fructose => D-Fructose 6-phosphate. ATP + D-Fructose <=> ADP + D-Fructose 6-phosphate (R00760, EC 2.7.1.4). Catalysed by fructokinase: scrK (llmg_1006).
D-Glucose => alpha-D-Glucose 6-phosphate. Protein N(pi)-phospho-L-histidine + D-Glucose <=> Protein histidine + alpha-D-Glucose 6-phosphate (R02738, EC 2.7.1.199). Catalysed by sugar PTS system EIIA component: llmg_0453.

This pathway is Amino sugar and nucleotide sugar metabolism - Lactococcus lactis subsp. cremoris MG1363.
KEGG pathway llm00520
Class: Metabolism > Glycan biosynthesis and metabolism

## Modules complete in this genome
UDP-Gal biosynthesis, Gal => UDP-Gal (M00554)
UDP-GlcNAc biosynthesis, prokaryotes, Fru-6P => UDP-GlcNAc (M00909)
UDP-MurNAc biosynthesis, Fru-6P => UDP-MurNAc (M00995)
UDP-Galf biosynthesis, UDP-Glc => UDP-Galf (M01004)
